One subsystem of AGORA2 Staphylococcus aureus HI013, a genome-scale metabolic model of Staphylococcus aureus HI013, version 2.01: 9 reactions and 8 genes.

1. acetyl-CoA C-acyltransferase (butanoyl-CoA) (r), EC 2.3.1.16
   Acetyl-CoA + Butanoyl-CoA <=> 3-Oxohexanoyl-CoA + Coenzyme A  (cytosol)
   Genes: (SWA_RS08070 or SWA_RS09745 or SWA_RS08705) or (SWA_RS09745 or SWA_RS08705)

2. acetyl-CoA C-acyltransferase (hexanoyl-CoA) (r), EC 2.3.1.16
   Acetyl-CoA + Hexanoyl-CoA (n-C6:0CoA) <=> 3-Oxooctanoyl-CoA + Coenzyme A  (cytosol)
   Genes: SWA_RS09745 or SWA_RS08070 or SWA_RS08705

3. acetyl-CoA C-acyltransferase (octanoyl-CoA) (r), EC 2.3.1.16
   Acetyl-CoA + Octanoyl-CoA (n-C8:0CoA) <=> 3-Oxodecanoyl-CoA + Coenzyme A  (cytosol)
   Genes: SWA_RS08705 or SWA_RS09745 or SWA_RS08070

4. acetyl-CoA C-acyltransferase (decanoyl-CoA) (r), EC 2.3.1.16
   Acetyl-CoA + Decanoyl-CoA (n-C10:0CoA) <=> 3-Oxododecanoyl-CoA + Coenzyme A  (cytosol)
   Genes: SWA_RS08070 or SWA_RS09745 or SWA_RS08705

5. acetyl-CoA C-acyltransferase (dodecanoyl-CoA) (r), EC 2.3.1.16
   Acetyl-CoA + Dodecanoyl-CoA (n-C12:0CoA) <=> 3-Oxotetradecanoyl-CoA + Coenzyme A  (cytosol)
   Genes: SWA_RS08070 or SWA_RS09745 or SWA_RS08705

6. acetyl-CoA C-acyltransferase (tetradecanoyl-CoA) (r), EC 2.3.1.16
   Acetyl-CoA + Tetradecanoyl-CoA (n-C14:0CoA) <=> 3-oxopalmitoyl-CoA(4-) + Coenzyme A  (cytosol)
   Genes: SWA_RS09745 or SWA_RS08070 or SWA_RS08705

7. Acetyl Coenzyme A Carboxylase, EC 6.4.1.2
   Acetyl-CoA + ATP + Bicarbonate => ADP + proton + Malonyl-CoA + hydrogenphosphate  (cytosol)
   Genes: SWA_RS14880 or SWA_RS14885

8. Malonyl Coenzyme A-Acp Transacylase, EC 2.3.1.85
   acyl carrier protein + Malonyl-CoA <=> Coenzyme A + Malonyl-[acyl-carrier protein]  (cytosol)
   Genes: SWA_RS12700

9. Acetyl Coenzyme A Acp Transacylase, EC 2.3.1.38
   acyl carrier protein + Acetyl-CoA <=> Acetyl-ACP + Coenzyme A  (cytosol)
   Genes: SWA_RS11485 and SWA_RS11490

Subsystem: Fatty acid oxidation